Zeatin biosynthesis in Riemerella anatipestifer (strain RA-GD)
Subsystem of Path2Models BMID000000142566, a genome-scale metabolic model of Riemerella anatipestifer (strain RA-GD). It holds 1 reaction and 1 gene.
The model assigns no subsystems; reactions are grouped by the KEGG pathway of their KEGG reaction, so a group may be only a fragment of its pathway. Arrows are two-way because the pipeline did not curate directions.

reaction | equation | compartment | EC | gene rule | PMID
MNXR59223_i: delta2-isopentenyl-diphosphate:tRNA isopentenyltransferase | Dimethylallyl diphosphate + polynucleotide <-> diphosphate(3-) + tRNA containing 6-isopentenyladenosine | intracellular | 2.5.1.75, 2.5.1.8 | RIA_1077 | -